Organism: Mus musculus
Category: Metabolic
Propagated by homology from PW023847

## Description
A triglyceride (TG, triacylglycerol, TAG, or triacylglyceride) is an ester derived from glycerol and three fatty acids. Triglycerides are the main constituents of body fat in humans and other animals, as well as vegetable fat. They are also present in the blood to enable the bidirectional transference of adipose fat and blood glucose from the liver, and are a major component of human skin oils. (Wikipedia) De novo biosynthesis of triglycerides is also known as the phosphatidic acid pathway, and it is mainly associated with the liver and adipose tissue. All membrane-localized enzymes are coloured dark green in the image. First, dihydroxyacetone phosphate (or glycerone phosphate) from glycolysis is used by the cytosolic enzyme glycerol-3-phosphate dehydrogenase [NAD(+)] to synthesize sn-glycerol 3-phosphate. Second, the mitochondrial outer membrane enzyme glycerol-3-phosphate acyltransferase esterifies an acyl-group to the sn-1 position of sn-glycerol 3-phosphate to form 1-acyl-sn-glycerol 3-phosphate (lysophosphatidic acid or LPA). The next three steps are localized to the endoplasmic reticulum membrane. The enzyme 1-acyl-sn-glycerol-3-phosphate acyltransferase converts LPA into phosphatidic acid (1,2-diacyl-sn-glycerol 3-phosphate) by esterifying an acyl-group to the sn-2 position of the glycerol backbone. Next, magnesium-dependent phosphatidate phosphatase catalyzes the conversion of phosphatidic acid into diacylglycerol. Last, the enzyme diacylglycerol O-acyltransferase synthesizes triacylglycerol from diacylglycerol and a fatty acyl-CoA.

## Proteins
Glycerol-3-phosphate dehydrogenase [NAD(+)], cytoplasmic (Gpd1, P13707); Glycerol-3-phosphate dehydrogenase [NAD(+)], cytoplasmic (Gpd1, Q5DTS5); Glycerol-3-phosphate acyltransferase; 1-acyl-sn-glycerol-3-phosphate acyltransferase

## Genes in the diagram
Gpam, Agpat1, Lpin1, Dgat1

## Metabolites
Clupanodonoyl-CoA; Coenzyme A; DG(20:1(11Z)/22:5(7Z,10Z,13Z,16Z,19Z)/0:0); Dihydroxyacetone phosphate; Glycerol 3-phosphate; Gondoyl-CoA; Hydrogen Ion; LysoPA(20:1(11Z)/0:0); NAD; NADH; PA(20:1(11Z)/22:5(7Z,10Z,13Z,16Z,19Z)); Phosphate; TG(20:1(11Z)/22:5(7Z,10Z,13Z,16Z,19Z)/18:3(9Z,12Z,15Z)); Water; α-Linolenoyl-CoA

## Reactions among these elements
1. Dihydroxyacetone phosphate + NADH => Glycerol 3-phosphate + NAD; catalyst: Glycerol-3-phosphate dehydrogenase [NAD(+)], cytoplasmic (Gpd1)
2. Gondoyl-CoA + Glycerol 3-phosphate => Coenzyme A + LysoPA(20:1(11Z)/0:0); catalyst: Glycerol-3-phosphate acyltransferase (Gpam)
3. LysoPA(20:1(11Z)/0:0) + Clupanodonoyl-CoA => Coenzyme A + PA(20:1(11Z)/22:5(7Z,10Z,13Z,16Z,19Z)); catalyst: 1-Acyl-sn-glycerol-3-phosphate acyltransferase (Agpat2)
4. PA(20:1(11Z)/22:5(7Z,10Z,13Z,16Z,19Z)) + Water => DG(20:1(11Z)/22:5(7Z,10Z,13Z,16Z,19Z)/0:0) + Phosphate; catalyst: Phosphatidate phosphatase (Lpin1)
5. DG(20:1(11Z)/22:5(7Z,10Z,13Z,16Z,19Z)/0:0) + α-Linolenoyl-CoA => TG(20:1(11Z)/22:5(7Z,10Z,13Z,16Z,19Z)/18:3(9Z,12Z,15Z)) + Coenzyme A; catalyst: Diacylglycerol O-acyltransferase

Pathway: De Novo Triacylglycerol Biosynthesis TG(20:1(11Z)/22:5(7Z,10Z,13Z,16Z,19Z)/18:3(9Z,12Z,15Z)) (PW138081)